Clostridium_sp_M62 (aitorres2/Analysis-of-Metabolic-Interactions-in-a-Synthetic-Consortium-Including-Butyrogenic-Gut-Microbes): (R)-cysteate degradation
Organism: an organism or community that the file does not name
8 reactions and 4 genes.

reaction | equation | compartment | EC | gene rule | PMID
L-Aspartate:2-oxoglutarate aminotransferase | 2-Oxoglutarate + L-Aspartate <=> L-Glutamate + Oxaloacetate | cytosol | 2.6.1.1 | contig_23_4476_5639 or contig_24_126444_125323 or contig_35_18967_17864 | -
L-Phenylalanine:2-oxoglutarate aminotransferase | 2-Oxoglutarate + L-Phenylalanine <=> L-Glutamate + Phenylpyruvate | cytosol | 2.6.1.1, 2.6.1.57, 2.6.1.27 | contig_23_4476_5639 or contig_24_126444_125323 or contig_35_18967_17864 | -
L-Tyrosine:2-oxoglutarate aminotransferase | 2-Oxoglutarate + L-Tyrosine <=> L-Glutamate + p-hydroxyphenylpyruvate | cytosol | 2.6.1.1 | contig_23_4476_5639 or contig_24_126444_125323 or contig_35_18967_17864 | -
L-Cysteine:2-oxoglutarate aminotransferase | 2-Oxoglutarate + L-Cysteine <=> L-Glutamate + Mercaptopyruvate | cytosol | 2.6.1.1 | contig_23_4476_5639 or contig_24_126444_125323 or contig_35_18967_17864 | -
L-Cysteate:2-oxoglutarate aminotransferase | 2-Oxoglutarate + L-Cysteate <=> L-Glutamate + 3-Sulfopyruvate | cytosol | 2.6.1.1 | contig_23_4476_5639 or contig_24_126444_125323 or contig_35_18967_17864 | -
3-Sulfino-L-alanine:2-oxoglutarate aminotransferase | 2-Oxoglutarate + 3-Sulfinoalanine <=> L-Glutamate + 3-Sulfinopyruvate | cytosol | 2.6.1.1 | contig_23_4476_5639 or contig_24_126444_125323 or contig_35_18967_17864 | -
L-erythro-4-Hydroxyglutamate:2-oxoglutarate aminotransferase | 2-Oxoglutarate + (2S,4R)-2-amino-4-hydroxypentanedioate <=> L-Glutamate + (2R)-2-hydroxy-4-oxopentanedioate | cytosol | 2.6.1.1 | contig_23_4476_5639 or contig_24_126444_125323 or contig_35_18967_17864 | -
(R)-2-hydroxyacid:NAD+ oxidoreductase | NAD + (2R)-3-Sulfolactate <=> H+ + NADH + 3-Sulfopyruvate | cytosol | 1.1.1.337 | contig_12_288898_287843 | -

Genes: contig_23_4476_5639, contig_24_126444_125323, contig_35_18967_17864, contig_12_288898_287843